One subsystem of C_acetobutylicum (DriesClose/Validation-PaRMMoSaHN), a genome-scale metabolic model of an organism or community that the file does not name: 19 reactions and 7 genes.

1. ATP:L-homoserine O-phosphotransferase, EC 2.7.1.39
   ATP + L-Homoserine → H+ + ADP + O-Phospho-L-homoserine  (cytosol)
   Genes: BCPNCO_06490

2. O-phosphorylhomoserine:selenocysteine Se-(3-amino-3-carboxypropyl)transferase, EC 2.5.1.48
   O-Phospho-L-homoserine + Selenocysteine → Phosphate + Selenocystathionine  (cytosol)
   Genes: BCPNCO_00570 or BCPNCO_02180 or BCPNCO_02185 or BCPNCO_04915 or BCPNCO_14250

3. Selenocystathionine L-homocysteine-lyase (deaminating), EC 4.4.1.13, 4.4.1.6, 4.4.1.8
   H2O + Selenocystathionine → Pyruvate + NH3 + Selenohomocysteine  (cytosol)
   Genes: BCPNCO_02180 or BCPNCO_02185 or BCPNCO_04915

4. L-Cystine L-Cysteine-lyase (deaminating), EC 4.4.1.1, 4.2.1.15
   H2O + L-Cystine ⇌ Pyruvate + NH3 + Thiocysteine  (cytosol)
   Genes: BCPNCO_00570 or BCPNCO_02180 or BCPNCO_02185 or BCPNCO_04915 or BCPNCO_14250

5. 5-methyltetrahydropteroyltri-L-glutamate:L-selenohomocysteine Se-methyltransferase, EC 2.1.1.13
   5-Methyltetrahydropteroyltri-L-glutamate + Selenohomocysteine ⇌ Tetrahydropteroyltri-L-glutamate + Selenomethionine  (cytosol)
   Genes: BCPNCO_03130

6. O-Acetylhomoserine succinate-lyase (adding cysteine), EC 2.5.1.48
   Selenocysteine + O-Acetylhomoserine ⇌ H+ + Acetate + Selenocystathionine  (cytosol)
   Genes: BCPNCO_00570 or BCPNCO_02180 or BCPNCO_02185 or BCPNCO_04915 or BCPNCO_14250

7. O-Acetyl-L-homoserine succinate-lyase (adding cysteine), EC 2.5.1.48
   O-Acetyl-L-homoserine + L-Cysteine ⇌ H+ + Acetate + Cystathionine  (cytosol)
   Genes: BCPNCO_00570 or BCPNCO_02180 or BCPNCO_02185 or BCPNCO_04915 or BCPNCO_14250

8. Cystathionine L-homocysteine-lyase (deaminating), EC 4.4.1.13, 4.4.1.6, 4.4.1.8
   H2O + Cystathionine → Pyruvate + NH3 + Homocysteine  (cytosol)
   Genes: BCPNCO_02180 or BCPNCO_02185 or BCPNCO_04915

9. 5-Methyltetrahydropteroyltri-L-glutamate:L-homocysteine S-methyltransferase, EC 2.1.1.14
   Homocysteine + 5-Methyltetrahydropteroyltri-L-glutamate → L-Methionine + Tetrahydropteroyltri-L-glutamate  (cytosol)

10. O4-succinyl-L-homoserine:hydrogen sulfide S-(3-amino-3-carboxypropyl)transferase, EC 2.5.1.48
   H2S + O-Succinyl-L-homoserine ⇌ Succinate + Homocysteine  (cytosol)
   Genes: BCPNCO_00570 or BCPNCO_02180 or BCPNCO_02185 or BCPNCO_04915 or BCPNCO_14250

11. O-Succinyl-L-homoserine succinate-lyase (adding cysteine), EC 2.5.1.48
   H+ + Succinate + Cystathionine ⇌ L-Cysteine + O-Succinyl-L-homoserine  (cytosol)
   Genes: BCPNCO_00570 or BCPNCO_02180 or BCPNCO_02185 or BCPNCO_04915 or BCPNCO_14250

12. L-Cysteine hydrogen-sulfide-lyase (deaminating; pyruvate-forming), EC 4.4.1.1, 4.2.1.15
   H2O + L-Cysteine → H+ + Pyruvate + NH3 + H2S  (cytosol)
   Genes: BCPNCO_00570 or BCPNCO_02180 or BCPNCO_02185 or BCPNCO_04915 or BCPNCO_14250

13. O-Succinyl-L-homoserine succinate-lyase (adding cysteine), EC 2.5.1.48
   L-Cysteine + O-Succinyl-L-homoserine ⇌ H+ + Succinate + (2R)-2-azaniumyl-4-{[(2R)-2-azaniumyl-2-carboxylatoethyl]sulfanyl}butanoate  (cytosol)
   Genes: BCPNCO_00570 or BCPNCO_02180 or BCPNCO_02185 or BCPNCO_04915 or BCPNCO_14250

14. O4-succinyl-L-homoserine:L-selenocysteine Se-(3-amino-3-carboxypropyl)transferase, EC 2.5.1.48
   Selenocysteine + O-Succinylhomoserine ⇌ H+ + Succinate + Selenocystathionine  (cytosol)
   Genes: BCPNCO_00570 or BCPNCO_02180 or BCPNCO_02185 or BCPNCO_04915 or BCPNCO_14250

15. O-phosphorylhomoserine:selenocysteine Se-(3-amino-3-carboxypropyl)transferase, EC 2.5.1.48
   Selenocysteine + O-Phosphorylhomoserine ⇌ Phosphate + H+ + Selenocystathionine  (cytosol)
   Genes: BCPNCO_00570 or BCPNCO_02180 or BCPNCO_02185 or BCPNCO_04915 or BCPNCO_14250

16. L-cystathionine L-homocysteine-lyase (deaminating; pyruvate-forming), EC 4.4.1.13, 4.4.1.6, 4.4.1.8
   H2O + (2R)-2-azaniumyl-4-{[(2R)-2-azaniumyl-2-carboxylatoethyl]sulfanyl}butanoate → Pyruvate + NH3 + Homocysteine  (cytosol)
   Genes: BCPNCO_02180 or BCPNCO_02185 or BCPNCO_04915

17. O-succinylhomoserine lyase (methanethiol), EC 2.5.1.48
   MTTL + O-Succinyl-L-homoserine → H+ + L-Methionine + Succinate  (cytosol)
   Genes: BCPNCO_00570 or BCPNCO_02180 or BCPNCO_02185 or BCPNCO_04915 or BCPNCO_14250

18. S-Alkyl-L-cysteine alkylthiol-lyase (deaminating), EC 4.4.1.13, 4.4.1.6, 4.4.1.8
   H2O + H+ + S-Alkyl-L-cysteine → Pyruvate + NH3 + Alkyl thiol  (cytosol)
   Genes: BCPNCO_02180 or BCPNCO_02185 or BCPNCO_04915

19. RS-CH2-CH(NH3+)COO- thiol-lyase (deaminating), EC 4.4.1.13, 4.4.1.6, 4.4.1.8
   H2O + H+ + S-Aryl-L-cysteine → Pyruvate + NH3 + RSH  (cytosol)
   Genes: BCPNCO_02180 or BCPNCO_02185 or BCPNCO_04915

Subsystem: L-methionine biosynthesis II (plants)